One subsystem of Sinorhizobium_meliloti_1021_SEED_model (diCenzo-GC/S_meliloti_TnSeq_redundancy), a genome-scale metabolic model of Sinorhizobium meliloti 1021: 6 reactions and 19 genes.
The model file names no subsystems; reactions are grouped by the subsystem or pathway that their identifiers have in BiGG, VMH, KEGG or MetaCyc, so a group may be only a fragment of its pathway.

- NAD + Glycerol ⇌ H+ + NADH + Glycerone in the cytosol_0. Glycerol:NAD+ oxidoreductase (EC 1.1.1.6), encoded by smc02038.
- ATP + Glycerone ⇌ ADP + Glycerone-phosphate in the cytosol_0. ATP:glycerone phosphotransferase (EC 2.7.1.29), encoded by smb20767 or (smb20307 or smb20313) or (smb20314 or smb20312).
- NAD + Glycerol ⇌ H+ + NADH + D-Glyceraldehyde in the cytosol_0. Glycerol:NAD+ oxidoreductase (EC 1.1.1.1), encoded by smc00105 or smc00680 or smc01816 or smc03929 or sma1296 or smc04270 or sma0263 or smc01582.
- H2O + NAD + D-Glyceraldehyde → 2 H+ + NADH + Glycerate in the cytosol_0. D-Glyceraldehyde:NAD+ oxidoreductase (EC 1.2.1.3), encoded by sma0796 or sma0220.
- ATP + Glycerol ⇌ Glycerol-3-phosphate + ADP in the cytosol_0. ATP:glycerol 3-phosphotransferase (EC 2.7.1.30), encoded by smb21009.
- UDP-6-sulfoquinovose + 1,2-Diacyl-sn-glycerol dioctadec-11-enoyl ⇌ UDP + SQDG + H+ in the cytosol_0. UDP-sulfoquinovose:diacylglycerol alpha-D-sulfoquinovosyltransferase (EC 2.4.1.186, 5.1.3.2), encoded by smc04081 and smc03963.

Genes: smb20767, smb20307, smb20313, smb20314, smb20312, smc02038, smc00105, smc00680, smc01816, smc03929, sma1296, smc04270, sma0263, smc01582, smb21009, sma0796, sma0220, smc04081, smc03963

Subsystem: Glycerolipid metabolism